A KEGG organism pathway
Organism: Rossellomorea vietnamensis (Prokaryotes > Bacteria > Bacilli > Rossellomorea) (part 1 of 7)
Derived from the reference map by orthology, which does not show that the pathway is active here.

[Reaction sequence 1]
1. Acetyl-[acyl-carrier protein] + Malonyl-[acyl-carrier protein] <=> Acetoacetyl-[acp]. Acetyl-[acyl-carrier protein] + Malonyl-[acyl-carrier protein] <=> Acetoacetyl-[acp] + CO2 + Acyl-carrier protein (R04355, EC 2.3.1.179). Catalysed by 3-oxoacyl-[acyl-carrier-protein] synthase II: fabF (FHE72_08140).
2. Acetoacetyl-[acp] <=> (3R)-3-Hydroxybutanoyl-[acyl-carrier protein]. (3R)-3-Hydroxybutanoyl-[acyl-carrier protein] + NADP+ <=> Acetoacetyl-[acp] + NADPH + H+ (R04533, EC 1.1.1.100). Catalysed by 3-oxoacyl-[acyl-carrier protein] reductase: fabG (FHE72_07875), fabG (FHE72_09645), FHE72_10150, FHE72_11210, FHE72_12185, FHE72_13295, FHE72_21045.
3. (3R)-3-Hydroxybutanoyl-[acyl-carrier protein] <=> But-2-enoyl-[acyl-carrier protein]. (3R)-3-Hydroxybutanoyl-[acyl-carrier protein] <=> But-2-enoyl-[acyl-carrier protein] + H2O (R04428, EC 4.2.1.59). Catalysed by 3-hydroxyacyl-[acyl-carrier-protein] dehydratase: fabZ (FHE72_22230).
4. But-2-enoyl-[acyl-carrier protein] <=> Butyryl-[acp]. Butyryl-[acp] + NAD+ <=> But-2-enoyl-[acyl-carrier protein] + NADH + H+ (R04429, EC 1.3.1.9). Catalysed by enoyl-[acyl-carrier protein] reductase I: fabI (FHE72_08300). Alternatively: Butyryl-[acp] + NADP+ <=> But-2-enoyl-[acyl-carrier protein] + NADPH + H+ (R04430, EC 1.3.1.10, 1.3.1.104). Catalysed by enoyl-[acyl-carrier protein] reductase I: fabI; enoyl-[acyl-carrier protein] reductase III: fabL (FHE72_06720).
5. Butyryl-[acp] + Malonyl-[acyl-carrier protein] <=> 3-Oxohexanoyl-[acp]. Butyryl-[acp] + Malonyl-[acyl-carrier protein] <=> 3-Oxohexanoyl-[acp] + CO2 + Acyl-carrier protein (R04952, EC 2.3.1.179). Catalysed by 3-oxoacyl-[acyl-carrier-protein] synthase II: fabF.
6. 3-Oxohexanoyl-[acp] <=> (3R)-3-Hydroxyhexanoyl-[acyl-carrier protein]. (3R)-3-Hydroxyhexanoyl-[acyl-carrier protein] + NADP+ <=> 3-Oxohexanoyl-[acp] + NADPH + H+ (R04953, EC 1.1.1.100). Catalysed by 3-oxoacyl-[acyl-carrier protein] reductase: fabG, FHE72_10150, FHE72_11210, FHE72_12185, FHE72_13295, FHE72_21045.
7. (3R)-3-Hydroxyhexanoyl-[acyl-carrier protein] <=> trans-Hex-2-enoyl-[acp]. (3R)-3-Hydroxyhexanoyl-[acyl-carrier protein] <=> trans-Hex-2-enoyl-[acp] + H2O (R04954, EC 4.2.1.59). Catalysed by 3-hydroxyacyl-[acyl-carrier-protein] dehydratase: fabZ.
8. trans-Hex-2-enoyl-[acp] <=> Hexanoyl-[acp]. Hexanoyl-[acp] + NAD+ <=> trans-Hex-2-enoyl-[acp] + NADH + H+ (R04955, EC 1.3.1.9). Catalysed by enoyl-[acyl-carrier protein] reductase I: fabI. Alternatively: Hexanoyl-[acp] + NADP+ <=> trans-Hex-2-enoyl-[acp] + NADPH + H+ (R04956, EC 1.3.1.10, 1.3.1.104). Catalysed by enoyl-[acyl-carrier protein] reductase I: fabI; enoyl-[acyl-carrier protein] reductase III: fabL.
9. Hexanoyl-[acp] + Malonyl-[acyl-carrier protein] <=> 3-Oxooctanoyl-[acp]. Hexanoyl-[acp] + Malonyl-[acyl-carrier protein] <=> 3-Oxooctanoyl-[acp] + CO2 + Acyl-carrier protein (R04957, EC 2.3.1.179). Catalysed by 3-oxoacyl-[acyl-carrier-protein] synthase II: fabF.
10. 3-Oxooctanoyl-[acp] <=> (3R)-3-Hydroxyoctanoyl-[acyl-carrier protein]. (3R)-3-Hydroxyoctanoyl-[acyl-carrier protein] + NADP+ <=> 3-Oxooctanoyl-[acp] + NADPH + H+ (R04536, EC 1.1.1.100). Catalysed by 3-oxoacyl-[acyl-carrier protein] reductase: fabG, FHE72_10150, FHE72_11210, FHE72_12185, FHE72_13295, FHE72_21045.
11. (3R)-3-Hydroxyoctanoyl-[acyl-carrier protein] <=> trans-Oct-2-enoyl-[acp]. (3R)-3-Hydroxyoctanoyl-[acyl-carrier protein] <=> trans-Oct-2-enoyl-[acp] + H2O (R04537, EC 4.2.1.59). Catalysed by 3-hydroxyacyl-[acyl-carrier-protein] dehydratase: fabZ.
12. trans-Oct-2-enoyl-[acp] <=> Octanoyl-[acp]. Octanoyl-[acp] + NAD+ <=> trans-Oct-2-enoyl-[acp] + NADH + H+ (R04958, EC 1.3.1.9). Catalysed by enoyl-[acyl-carrier protein] reductase I: fabI. Alternatively: Octanoyl-[acp] + NADP+ <=> trans-Oct-2-enoyl-[acp] + NADPH + H+ (R04959, EC 1.3.1.10, 1.3.1.104). Catalysed by enoyl-[acyl-carrier protein] reductase I: fabI; enoyl-[acyl-carrier protein] reductase III: fabL.
13. Octanoyl-[acp] + Malonyl-[acyl-carrier protein] <=> 3-Oxodecanoyl-[acp]. Octanoyl-[acp] + Malonyl-[acyl-carrier protein] <=> 3-Oxodecanoyl-[acp] + CO2 + Acyl-carrier protein (R04960, EC 2.3.1.179). Catalysed by 3-oxoacyl-[acyl-carrier-protein] synthase II: fabF.
14. 3-Oxodecanoyl-[acp] <=> (3R)-3-Hydroxydecanoyl-[acyl-carrier protein]. (3R)-3-Hydroxydecanoyl-[acyl-carrier protein] + NADP+ <=> 3-Oxodecanoyl-[acp] + NADPH (R04534, EC 1.1.1.100). Catalysed by 3-oxoacyl-[acyl-carrier protein] reductase: fabG, FHE72_10150, FHE72_11210, FHE72_12185, FHE72_13295, FHE72_21045.
15. (3R)-3-Hydroxydecanoyl-[acyl-carrier protein] <=> trans-Dec-2-enoyl-[acp]. (3R)-3-Hydroxydecanoyl-[acyl-carrier protein] <=> trans-Dec-2-enoyl-[acp] + H2O (R04535, EC 4.2.1.59). Catalysed by 3-hydroxyacyl-[acyl-carrier-protein] dehydratase: fabZ.
16. trans-Dec-2-enoyl-[acp] <=> Decanoyl-[acp]. Decanoyl-[acp] + NAD+ <=> trans-Dec-2-enoyl-[acp] + NADH + H+ (R04961, EC 1.3.1.9). Catalysed by enoyl-[acyl-carrier protein] reductase I: fabI. Alternatively: Decanoyl-[acp] + NADP+ <=> trans-Dec-2-enoyl-[acp] + NADPH + H+ (R04962, EC 1.3.1.10, 1.3.1.104). Catalysed by enoyl-[acyl-carrier protein] reductase I: fabI; enoyl-[acyl-carrier protein] reductase III: fabL.
17. Decanoyl-[acp] + Malonyl-[acyl-carrier protein] <=> 3-Oxododecanoyl-[acp]. Decanoyl-[acp] + Malonyl-[acyl-carrier protein] <=> 3-Oxododecanoyl-[acp] + CO2 + Acyl-carrier protein (R04963, EC 2.3.1.179). Catalysed by 3-oxoacyl-[acyl-carrier-protein] synthase II: fabF.
18. 3-Oxododecanoyl-[acp] <=> (3R)-3-Hydroxydodecanoyl-[acyl-carrier protein]. (3R)-3-Hydroxydodecanoyl-[acyl-carrier protein] + NADP+ <=> 3-Oxododecanoyl-[acp] + NADPH + H+ (R04964, EC 1.1.1.100). Catalysed by 3-oxoacyl-[acyl-carrier protein] reductase: fabG, FHE72_10150, FHE72_11210, FHE72_12185, FHE72_13295, FHE72_21045.
19. (3R)-3-Hydroxydodecanoyl-[acyl-carrier protein] <=> trans-Dodec-2-enoyl-[acp]. (3R)-3-Hydroxydodecanoyl-[acyl-carrier protein] <=> trans-Dodec-2-enoyl-[acp] + H2O (R04965, EC 4.2.1.59). Catalysed by 3-hydroxyacyl-[acyl-carrier-protein] dehydratase: fabZ.
20. trans-Dodec-2-enoyl-[acp] <=> Dodecanoyl-[acyl-carrier protein]. Dodecanoyl-[acyl-carrier protein] + NAD+ <=> trans-Dodec-2-enoyl-[acp] + NADH + H+ (R04724, EC 1.3.1.9). Catalysed by enoyl-[acyl-carrier protein] reductase I: fabI. Alternatively: Dodecanoyl-[acyl-carrier protein] + NADP+ <=> trans-Dodec-2-enoyl-[acp] + NADPH + H+ (R04725, EC 1.3.1.10, 1.3.1.104). Catalysed by enoyl-[acyl-carrier protein] reductase I: fabI; enoyl-[acyl-carrier protein] reductase III: fabL.
21. Dodecanoyl-[acyl-carrier protein] + Malonyl-[acyl-carrier protein] <=> 3-Oxotetradecanoyl-[acp]. Dodecanoyl-[acyl-carrier protein] + Malonyl-[acyl-carrier protein] <=> 3-Oxotetradecanoyl-[acp] + CO2 + Acyl-carrier protein (R04726, EC 2.3.1.179). Catalysed by 3-oxoacyl-[acyl-carrier-protein] synthase II: fabF.
22. 3-Oxotetradecanoyl-[acp] <=> (3R)-3-Hydroxytetradecanoyl-[acyl-carrier protein]. (3R)-3-Hydroxytetradecanoyl-[acyl-carrier protein] + NADP+ <=> 3-Oxotetradecanoyl-[acp] + NADPH + H+ (R04566, EC 1.1.1.100). Catalysed by 3-oxoacyl-[acyl-carrier protein] reductase: fabG, FHE72_10150, FHE72_11210, FHE72_12185, FHE72_13295, FHE72_21045.
23. (3R)-3-Hydroxytetradecanoyl-[acyl-carrier protein] <=> trans-Tetradec-2-enoyl-[acp]. (3R)-3-Hydroxytetradecanoyl-[acyl-carrier protein] <=> trans-Tetradec-2-enoyl-[acp] + H2O (R04568, EC 4.2.1.59). Catalysed by 3-hydroxyacyl-[acyl-carrier-protein] dehydratase: fabZ.
24. trans-Tetradec-2-enoyl-[acp] <=> Tetradecanoyl-[acp]. Tetradecanoyl-[acp] + NAD+ <=> trans-Tetradec-2-enoyl-[acp] + NADH + H+ (R04966, EC 1.3.1.9). Catalysed by enoyl-[acyl-carrier protein] reductase I: fabI. Alternatively: Tetradecanoyl-[acp] + NADP+ <=> trans-Tetradec-2-enoyl-[acp] + NADPH + H+ (R04967, EC 1.3.1.10, 1.3.1.104). Catalysed by enoyl-[acyl-carrier protein] reductase I: fabI; enoyl-[acyl-carrier protein] reductase III: fabL.
25. Tetradecanoyl-[acp] + Malonyl-[acyl-carrier protein] <=> 3-Oxohexadecanoyl-[acp]. Tetradecanoyl-[acp] + Malonyl-[acyl-carrier protein] <=> 3-Oxohexadecanoyl-[acp] + CO2 + Acyl-carrier protein (R04968, EC 2.3.1.179). Catalysed by 3-oxoacyl-[acyl-carrier-protein] synthase II: fabF.
26. 3-Oxohexadecanoyl-[acp] <=> (3R)-3-Hydroxypalmitoyl-[acyl-carrier protein]. (3R)-3-Hydroxypalmitoyl-[acyl-carrier protein] + NADP+ <=> 3-Oxohexadecanoyl-[acp] + NADPH + H+ (R04543, EC 1.1.1.100). Catalysed by 3-oxoacyl-[acyl-carrier protein] reductase: fabG, FHE72_10150, FHE72_11210, FHE72_12185, FHE72_13295, FHE72_21045.
27. (3R)-3-Hydroxypalmitoyl-[acyl-carrier protein] <=> trans-Hexadec-2-enoyl-[acp]. (3R)-3-Hydroxypalmitoyl-[acyl-carrier protein] <=> trans-Hexadec-2-enoyl-[acp] + H2O (R04544, EC 4.2.1.59). Catalysed by 3-hydroxyacyl-[acyl-carrier-protein] dehydratase: fabZ.
28. trans-Hexadec-2-enoyl-[acp] <=> Hexadecanoyl-[acp]. Hexadecanoyl-[acp] + NAD+ <=> trans-Hexadec-2-enoyl-[acp] + NADH + H+ (R04969, EC 1.3.1.9). Catalysed by enoyl-[acyl-carrier protein] reductase I: fabI. Alternatively: Hexadecanoyl-[acp] + NADP+ <=> trans-Hexadec-2-enoyl-[acp] + NADPH + H+ (R04970, EC 1.3.1.10, 1.3.1.104). Catalysed by enoyl-[acyl-carrier protein] reductase I: fabI; enoyl-[acyl-carrier protein] reductase III: fabL.

[Reaction sequence 2]
1. Palmitoyl-CoA <=> trans-Hexadec-2-enoyl-CoA. Palmitoyl-CoA + FAD <=> trans-Hexadec-2-enoyl-CoA + FADH2 (R01279, EC 1.3.8.7). Catalysed by acyl-CoA dehydrogenase: FHE72_01145, FHE72_08425, FHE72_12190, FHE72_12230.
2. trans-Hexadec-2-enoyl-CoA <=> (S)-3-Hydroxyhexadecanoyl-CoA. (S)-3-Hydroxyhexadecanoyl-CoA <=> trans-Hexadec-2-enoyl-CoA + H2O (R04738, EC 4.2.1.17). Catalysed by enoyl-CoA hydratase: FHE72_02595; enoyl-CoA hydratase: FHE72_16315.
3. (S)-3-Hydroxyhexadecanoyl-CoA <=> 3-Oxopalmitoyl-CoA. (S)-3-Hydroxyhexadecanoyl-CoA + NAD+ <=> 3-Oxopalmitoyl-CoA + NADH + H+ (R04737, EC 1.1.1.35). Catalysed by 3-hydroxyacyl-CoA dehydrogenase: FHE72_19855.
4. 3-Oxopalmitoyl-CoA <=> Tetradecanoyl-CoA + Acetyl-CoA. Tetradecanoyl-CoA + Acetyl-CoA <=> CoA + 3-Oxopalmitoyl-CoA (R03991, EC 2.3.1.16). Catalysed by acetyl-CoA acyltransferase: FHE72_08430, FHE72_19850.
5. Tetradecanoyl-CoA <=> trans-Tetradec-2-enoyl-CoA. Tetradecanoyl-CoA + FAD <=> trans-Tetradec-2-enoyl-CoA + FADH2 (R03990, EC 1.3.8.7). Catalysed by acyl-CoA dehydrogenase: FHE72_01145, FHE72_08425, FHE72_12190, FHE72_12230.
6. trans-Tetradec-2-enoyl-CoA <=> (S)-3-Hydroxytetradecanoyl-CoA. (S)-3-Hydroxytetradecanoyl-CoA <=> trans-Tetradec-2-enoyl-CoA + H2O (R04740, EC 4.2.1.17). Catalysed by enoyl-CoA hydratase: FHE72_02595; enoyl-CoA hydratase: FHE72_16315.
7. (S)-3-Hydroxytetradecanoyl-CoA <=> 3-Oxotetradecanoyl-CoA. (S)-3-Hydroxytetradecanoyl-CoA + NAD+ <=> 3-Oxotetradecanoyl-CoA + NADH (R04739, EC 1.1.1.35). Catalysed by 3-hydroxyacyl-CoA dehydrogenase: FHE72_19855.
8. 3-Oxotetradecanoyl-CoA <=> Lauroyl-CoA + Acetyl-CoA. Lauroyl-CoA + Acetyl-CoA <=> CoA + 3-Oxotetradecanoyl-CoA (R03858, EC 2.3.1.16). Catalysed by acetyl-CoA acyltransferase: FHE72_08430, FHE72_19850.
9. Lauroyl-CoA <=> 2-trans-Dodecenoyl-CoA. Lauroyl-CoA + FAD <=> 2-trans-Dodecenoyl-CoA + FADH2 (R03857, EC 1.3.8.7). Catalysed by acyl-CoA dehydrogenase: FHE72_01145, FHE72_08425, FHE72_12190, FHE72_12230.
10. 2-trans-Dodecenoyl-CoA <=> (S)-3-Hydroxydodecanoyl-CoA. (S)-3-Hydroxydodecanoyl-CoA <=> 2-trans-Dodecenoyl-CoA + H2O (R04170, EC 4.2.1.17). Catalysed by enoyl-CoA hydratase: FHE72_02595; enoyl-CoA hydratase: FHE72_16315.
11. (S)-3-Hydroxydodecanoyl-CoA <=> 3-Oxododecanoyl-CoA. (S)-3-Hydroxydodecanoyl-CoA + NAD+ <=> 3-Oxododecanoyl-CoA + NADH + H+ (R04741, EC 1.1.1.35). Catalysed by 3-hydroxyacyl-CoA dehydrogenase: FHE72_19855.
12. 3-Oxododecanoyl-CoA <=> Decanoyl-CoA + Acetyl-CoA. Decanoyl-CoA + Acetyl-CoA <=> CoA + 3-Oxododecanoyl-CoA (R04742, EC 2.3.1.16). Catalysed by acetyl-CoA acyltransferase: FHE72_08430, FHE72_19850.
13. Decanoyl-CoA <=> trans-Dec-2-enoyl-CoA. Decanoyl-CoA + FAD <=> trans-Dec-2-enoyl-CoA + FADH2 (R04754, EC 1.3.8.7). Catalysed by acyl-CoA dehydrogenase: FHE72_01145, FHE72_08425, FHE72_12190, FHE72_12230.
14. trans-Dec-2-enoyl-CoA <=> (S)-Hydroxydecanoyl-CoA. (S)-Hydroxydecanoyl-CoA <=> trans-Dec-2-enoyl-CoA + H2O (R04744, EC 4.2.1.17). Catalysed by enoyl-CoA hydratase: FHE72_02595; enoyl-CoA hydratase: FHE72_16315.
15. (S)-Hydroxydecanoyl-CoA <=> 3-Oxodecanoyl-CoA. (S)-Hydroxydecanoyl-CoA + NAD+ <=> 3-Oxodecanoyl-CoA + NADH + H+ (R04743, EC 1.1.1.35). Catalysed by 3-hydroxyacyl-CoA dehydrogenase: FHE72_19855.
16. 3-Oxodecanoyl-CoA <=> Octanoyl-CoA + Acetyl-CoA. Octanoyl-CoA + Acetyl-CoA <=> CoA + 3-Oxodecanoyl-CoA (R03778, EC 2.3.1.16). Catalysed by acetyl-CoA acyltransferase: FHE72_08430, FHE72_19850.
17. Octanoyl-CoA <=> trans-Oct-2-enoyl-CoA. Octanoyl-CoA + FAD <=> trans-Oct-2-enoyl-CoA + FADH2 (R03777, EC 1.3.8.7). Catalysed by acyl-CoA dehydrogenase: FHE72_01145, FHE72_08425, FHE72_12190, FHE72_12230.
18. trans-Oct-2-enoyl-CoA <=> (S)-3-Hydroxyoctanoyl-CoA. (S)-3-Hydroxyoctanoyl-CoA <=> trans-Oct-2-enoyl-CoA + H2O (R04746, EC 4.2.1.17). Catalysed by enoyl-CoA hydratase: FHE72_02595; enoyl-CoA hydratase: FHE72_16315.
19. (S)-3-Hydroxyoctanoyl-CoA <=> 3-Oxooctanoyl-CoA. (S)-3-Hydroxyoctanoyl-CoA + NAD+ <=> 3-Oxooctanoyl-CoA + NADH + H+ (R04745, EC 1.1.1.35). Catalysed by 3-hydroxyacyl-CoA dehydrogenase: FHE72_19855.
20. 3-Oxooctanoyl-CoA <=> Hexanoyl-CoA + Acetyl-CoA. Hexanoyl-CoA + Acetyl-CoA <=> CoA + 3-Oxooctanoyl-CoA (R04747, EC 2.3.1.16). Catalysed by acetyl-CoA acyltransferase: FHE72_08430, FHE72_19850.
21. Hexanoyl-CoA <=> trans-Hex-2-enoyl-CoA. Hexanoyl-CoA + FAD <=> trans-Hex-2-enoyl-CoA + FADH2 (R04751, EC 1.3.8.1, 1.3.8.7). Catalysed by butyryl-CoA dehydrogenase: FHE72_22550; acyl-CoA dehydrogenase: FHE72_01145, FHE72_08425, FHE72_12190, FHE72_12230.
22. trans-Hex-2-enoyl-CoA <=> (S)-Hydroxyhexanoyl-CoA. (S)-Hydroxyhexanoyl-CoA <=> trans-Hex-2-enoyl-CoA + H2O (R04749, EC 4.2.1.17). Catalysed by enoyl-CoA hydratase: FHE72_02595.
23. (S)-Hydroxyhexanoyl-CoA <=> 3-Oxohexanoyl-CoA. (S)-Hydroxyhexanoyl-CoA + NAD+ <=> 3-Oxohexanoyl-CoA + NADH + H+ (R04748, EC 1.1.1.35). Catalysed by 3-hydroxyacyl-CoA dehydrogenase: FHE72_19855.
24. 3-Oxohexanoyl-CoA <=> Butanoyl-CoA + Acetyl-CoA. Acetyl-CoA + Butanoyl-CoA <=> CoA + 3-Oxohexanoyl-CoA (R01177, EC 2.3.1.16, 2.3.1.9). Catalysed by acetyl-CoA C-acetyltransferase: FHE72_07880, FHE72_14390, FHE72_22565; acetyl-CoA acyltransferase: FHE72_08430, FHE72_19850.
25. Butanoyl-CoA <=> Crotonoyl-CoA. Butanoyl-CoA + FAD <=> FADH2 + Crotonoyl-CoA (R01175, EC 1.3.8.1, 1.3.8.7). Catalysed by butyryl-CoA dehydrogenase: FHE72_22550; acyl-CoA dehydrogenase: FHE72_01145, FHE72_08425, FHE72_12190, FHE72_12230.
26. Crotonoyl-CoA <=> (S)-3-Hydroxybutanoyl-CoA. (S)-3-Hydroxybutanoyl-CoA <=> Crotonoyl-CoA + H2O (R03026, EC 4.2.1.150, 4.2.1.17). Catalysed by enoyl-CoA hydratase: FHE72_02595; short-chain-enoyl-CoA hydratase: FHE72_07735; enoyl-CoA hydratase: FHE72_16315.
27. (S)-3-Hydroxybutanoyl-CoA <=> Acetoacetyl-CoA. (S)-3-Hydroxybutanoyl-CoA + NAD+ <=> Acetoacetyl-CoA + NADH + H+ (R01975, EC 1.1.1.35). Catalysed by 3-hydroxyacyl-CoA dehydrogenase: FHE72_19855.
28. Acetoacetyl-CoA <=> Acetyl-CoA. 2 Acetyl-CoA <=> CoA + Acetoacetyl-CoA (R00238, EC 2.3.1.16, 2.3.1.9). Catalysed by acetyl-CoA C-acetyltransferase: FHE72_07880, FHE72_14390, FHE72_22565; acetyl-CoA acyltransferase: FHE72_08430, FHE72_19850.

[Reaction sequence 3]
1. Acetyl-CoA + Oxaloacetate <=> Citrate. Citrate + CoA <=> Acetyl-CoA + H2O + Oxaloacetate (R00351, EC 2.3.3.1, 2.3.3.5). Catalysed by citrate synthase: FHE72_11355; 2-methylcitrate synthase: citZ (FHE72_16520).
2. Citrate <=> Isocitrate. Citrate <=> cis-Aconitate + H2O (R01325, EC 4.2.1.3). Catalysed by aconitate hydratase A / 2-methylisocitrate dehydratase: acnA (FHE72_11950). Then: Isocitrate <=> cis-Aconitate + H2O (R01900, EC 4.2.1.3). Catalysed by aconitate hydratase A / 2-methylisocitrate dehydratase: acnA. Alternatively: Citrate <=> Isocitrate (R01324, EC 4.2.1.3). Catalysed by aconitate hydratase A / 2-methylisocitrate dehydratase: acnA.
3. Isocitrate <=> 2-Oxoglutarate. Isocitrate + NADP+ <=> Oxalosuccinate + NADPH + H+ (R01899, EC 1.1.1.42). Catalysed by isocitrate dehydrogenase: FHE72_16515. Then: Oxalosuccinate <=> 2-Oxoglutarate + CO2 (R00268, EC 1.1.1.42). Catalysed by isocitrate dehydrogenase: FHE72_16515. Alternatively: Isocitrate + NADP+ <=> 2-Oxoglutarate + CO2 + NADPH + H+ (R00267, EC 1.1.1.42). Catalysed by isocitrate dehydrogenase: FHE72_16515.
4. 2-Oxoglutarate + Enzyme N6-(lipoyl)lysine => [Dihydrolipoyllysine-residue succinyltransferase] S-succinyldihydrolipoyllysine. 2-Oxoglutarate + Thiamin diphosphate <=> 3-Carboxy-1-hydroxypropyl-ThPP + CO2 (R00621, EC 1.2.4.2). Catalysed by 2-oxoglutarate dehydrogenase E1 component: FHE72_12855. Then: 3-Carboxy-1-hydroxypropyl-ThPP + Enzyme N6-(lipoyl)lysine <=> [Dihydrolipoyllysine-residue succinyltransferase] S-succinyldihydrolipoyllysine + Thiamin diphosphate (R03316, EC 1.2.4.2). Catalysed by 2-oxoglutarate dehydrogenase E1 component: FHE72_12855. Alternatively: 2-Oxoglutarate + Enzyme N6-(lipoyl)lysine <=> [Dihydrolipoyllysine-residue succinyltransferase] S-succinyldihydrolipoyllysine + CO2 (R01700, EC 1.2.4.2). Catalysed by 2-oxoglutarate dehydrogenase E1 component: FHE72_12855.
5. [Dihydrolipoyllysine-residue succinyltransferase] S-succinyldihydrolipoyllysine => Succinyl-CoA + Enzyme N6-(dihydrolipoyl)lysine. Succinyl-CoA + Enzyme N6-(dihydrolipoyl)lysine <=> CoA + [Dihydrolipoyllysine-residue succinyltransferase] S-succinyldihydrolipoyllysine (R02570, EC 2.3.1.61). Catalysed by 2-oxoglutarate dehydrogenase E2 component (dihydrolipoamide succinyltransferase): odhB (FHE72_12850).
6. Enzyme N6-(dihydrolipoyl)lysine <=> Enzyme N6-(lipoyl)lysine. Enzyme N6-(dihydrolipoyl)lysine + NAD+ <=> Enzyme N6-(lipoyl)lysine + NADH + H+ (R07618, EC 1.8.1.4). Catalysed by dihydrolipoyl dehydrogenase: lpdA (FHE72_02675), lpdA (FHE72_09010), lpdA (FHE72_14600).
Alternative to steps 4-5: 2-Oxoglutarate <=> Succinyl-CoA. 2 Reduced ferredoxin + Succinyl-CoA + CO2 + 2 H+ <=> 2 Oxidized ferredoxin + 2-Oxoglutarate + CoA (R01197, EC 1.2.7.11, 1.2.7.3). Catalysed by 2-oxoglutarate/2-oxoacid ferredoxin oxidoreductase subunit alpha: FHE72_10205; 2-oxoglutarate/2-oxoacid ferredoxin oxidoreductase subunit beta: FHE72_10210.
7. Succinyl-CoA <=> Succinate. ATP + Succinate + CoA <=> ADP + Orthophosphate + Succinyl-CoA (R00405, EC 6.2.1.5). Catalysed by succinyl-CoA synthetase alpha subunit: sucD (FHE72_09745); succinyl-CoA synthetase beta subunit: sucC (FHE72_09740).
8. Succinate <=> Fumarate. Quinone + Succinate <=> Hydroquinone + Fumarate (R02164, EC 1.3.5.1). Catalysed by succinate dehydrogenase flavoprotein subunit: sdhA (FHE72_16230); succinate dehydrogenase iron-sulfur subunit: sdhB (FHE72_16225); succinate dehydrogenase cytochrome b subunit: FHE72_16235.
9. Fumarate <=> (S)-Malate. (S)-Malate <=> Fumarate + H2O (R01082, EC 4.2.1.2). Catalysed by fumarate hydratase, class I: FHE72_03435; fumarate hydratase, class II: fumC (FHE72_07425).
10. (S)-Malate <=> Oxaloacetate. (S)-Malate + NAD+ <=> Oxaloacetate + NADH + H+ (R00342, EC 1.1.1.37). Catalysed by malate dehydrogenase: mdh (FHE72_16510). Alternatively: (S)-Malate + Quinone <=> Oxaloacetate + Hydroquinone (R00361, EC 1.1.5.4). Catalysed by malate dehydrogenase (quinone): FHE72_03540.

[Reaction sequence 4 (genes listed for only part of it)]
1. GTP <=> Formamidopyrimidine nucleoside triphosphate. GTP + H2O <=> Formamidopyrimidine nucleoside triphosphate (R00428, EC 3.5.4.16). Catalysed by GTP cyclohydrolase IA: folE (FHE72_13995).
2. Formamidopyrimidine nucleoside triphosphate <=> 2,5-Diaminopyrimidine nucleoside triphosphate. Formamidopyrimidine nucleoside triphosphate + H2O <=> 2,5-Diaminopyrimidine nucleoside triphosphate + Formate (R05046, EC 3.5.4.16). Catalysed by GTP cyclohydrolase IA: folE.
3. 2,5-Diaminopyrimidine nucleoside triphosphate <=> 2,5-Diamino-6-(5'-triphosphoryl-3',4'-trihydroxy-2'-oxopentyl)-amino-4-oxopyrimidine (R05048, EC 3.5.4.16). Catalysed by GTP cyclohydrolase IA: folE.
4. 2,5-Diamino-6-(5'-triphosphoryl-3',4'-trihydroxy-2'-oxopentyl)-amino-4-oxopyrimidine <=> 7,8-Dihydroneopterin 3'-triphosphate. 7,8-Dihydroneopterin 3'-triphosphate + H2O <=> 2,5-Diamino-6-(5'-triphosphoryl-3',4'-trihydroxy-2'-oxopentyl)-amino-4-oxopyrimidine (R04639, EC 3.5.4.16). Catalysed by GTP cyclohydrolase IA: folE.
5. 7,8-Dihydroneopterin 3'-triphosphate <=> Dihydroneopterin phosphate. 7,8-Dihydroneopterin 3'-triphosphate + H2O <=> Dihydroneopterin phosphate + Diphosphate (R04638, EC 3.6.1.67). Catalysed by dihydroneopterin triphosphate diphosphatase: FHE72_05310.
6. Dihydroneopterin phosphate <=> 7,8-Dihydroneopterin. Reaction R04621. No gene is listed for this step.
Alternative to steps 5-6: 7,8-Dihydroneopterin 3'-triphosphate <=> 7,8-Dihydroneopterin. 7,8-Dihydroneopterin 3'-triphosphate + 3 H2O <=> 7,8-Dihydroneopterin + 3 Orthophosphate (R04620, EC 3.1.3.1). Catalysed by alkaline phosphatase: FHE72_19975, FHE72_22185.
7. 7,8-Dihydroneopterin <=> 6-(Hydroxymethyl)-7,8-dihydropterin. 7,8-Dihydroneopterin <=> Glycolaldehyde + 6-(Hydroxymethyl)-7,8-dihydropterin (R03504, EC 4.1.2.25). Catalysed by 7,8-dihydroneopterin aldolase/epimerase/oxygenase: folB (FHE72_00485).
8. 6-(Hydroxymethyl)-7,8-dihydropterin <=> 6-Hydroxymethyl-7,8-dihydropterin diphosphate. ATP + 6-(Hydroxymethyl)-7,8-dihydropterin <=> AMP + 6-Hydroxymethyl-7,8-dihydropterin diphosphate (R03503, EC 2.7.6.3). Catalysed by 2-amino-4-hydroxy-6-hydroxymethyldihydropteridine diphosphokinase: folK (FHE72_00490).
9. From the product of step 7: 6-(Hydroxymethyl)-7,8-dihydropterin <=> Dihydropteroate. 6-(Hydroxymethyl)-7,8-dihydropterin + 4-Aminobenzoate <=> Dihydropteroate + H2O (R03066, EC 2.5.1.15). Catalysed by dihydropteroate synthase: folP (FHE72_00480).
10. From the product of step 8: 6-Hydroxymethyl-7,8-dihydropterin diphosphate <=> Dihydropteroate. 6-Hydroxymethyl-7,8-dihydropterin diphosphate + 4-Aminobenzoate <=> Diphosphate + Dihydropteroate (R03067, EC 2.5.1.15). Catalysed by dihydropteroate synthase: folP.
11. Dihydropteroate <=> Dihydrofolate. ATP + Dihydropteroate + L-Glutamate <=> ADP + Orthophosphate + Dihydrofolate (R02237, EC 6.3.2.12, 6.3.2.17). Catalysed by dihydrofolate synthase / folylpolyglutamate synthase: FHE72_16055.
12. Dihydrofolate <=> Tetrahydrofolate. Tetrahydrofolate + NAD+ <=> Dihydrofolate + NADH + H+ (R00936, EC 1.5.1.3). Catalysed by dihydrofolate reductase: FHE72_13520. Alternatively: Tetrahydrofolate + NADP+ <=> Dihydrofolate + NADPH + H+ (R00939, EC 1.5.1.3). Catalysed by dihydrofolate reductase: FHE72_13520.

[Reaction sequence 5]
1. L-Methionine <=> S-Adenosyl-L-methionine. Orthophosphate + Diphosphate + S-Adenosyl-L-methionine <=> ATP + L-Methionine + H2O (R00177, EC 2.5.1.6). Catalysed by S-adenosylmethionine synthetase: FHE72_01155, FHE72_18525.
2. S-Adenosyl-L-methionine <=> S-Adenosylmethioninamine. S-Adenosyl-L-methionine + H+ <=> S-Adenosylmethioninamine + CO2 (R00178, EC 4.1.1.50). Catalysed by S-adenosylmethionine decarboxylase: speD (FHE72_12375), FHE72_16455.
3. S-Adenosylmethioninamine <=> 5'-Methylthioadenosine. S-Adenosylmethioninamine + Putrescine <=> 5'-Methylthioadenosine + Spermidine (R01920, EC 2.5.1.16). Catalysed by spermidine synthase: speE (FHE72_22605).
4. 5'-Methylthioadenosine <=> 5-Methylthio-D-ribose. 5'-Methylthioadenosine + H2O <=> Adenine + 5-Methylthio-D-ribose (R01401, EC 3.2.2.9). Catalysed by adenosylhomocysteine nucleosidase: FHE72_05830, mtnN (FHE72_15540), FHE72_20075.
5. 5-Methylthio-D-ribose <=> S-Methyl-5-thio-D-ribose 1-phosphate. ATP + 5-Methylthio-D-ribose <=> ADP + S-Methyl-5-thio-D-ribose 1-phosphate (R04143, EC 2.7.1.100). Catalysed by 5-methylthioribose kinase: FHE72_08630.
Alternative to steps 4-5: 5'-Methylthioadenosine <=> S-Methyl-5-thio-D-ribose 1-phosphate. 5'-Methylthioadenosine + Orthophosphate <=> Adenine + S-Methyl-5-thio-D-ribose 1-phosphate (R01402, EC 2.4.2.28). Catalysed by purine-nucleoside/S-methyl-5'-thioadenosine phosphorylase / adenosine deaminase: pgeF (FHE72_09415).
6. S-Methyl-5-thio-D-ribose 1-phosphate <=> S-Methyl-5-thio-D-ribulose 1-phosphate (R04420, EC 5.3.1.23). Catalysed by methylthioribose-1-phosphate isomerase: mtnA (FHE72_08625).
7. S-Methyl-5-thio-D-ribulose 1-phosphate <=> 2,3-Diketo-5-methylthiopentyl-1-phosphate. S-Methyl-5-thio-D-ribulose 1-phosphate <=> 2,3-Diketo-5-methylthiopentyl-1-phosphate + H2O (R07392, EC 4.2.1.109). Catalysed by methylthioribulose-1-phosphate dehydratase: FHE72_08655.
8. 2,3-Diketo-5-methylthiopentyl-1-phosphate <=> 2-Hydroxy-3-keto-5-methylthiopentenyl-1-phosphate (R07393, EC 5.3.2.5). Catalysed by 2,3-diketo-5-methylthiopentyl-1-phosphate enolase: FHE72_08645.
9. 2-Hydroxy-3-keto-5-methylthiopentenyl-1-phosphate <=> 1,2-Dihydroxy-5-(methylthio)pent-1-en-3-one. 2-Hydroxy-3-keto-5-methylthiopentenyl-1-phosphate + H2O <=> 1,2-Dihydroxy-5-(methylthio)pent-1-en-3-one + Orthophosphate (R07394, EC 3.1.3.87). Catalysed by 2-hydroxy-3-keto-5-methylthiopentenyl-1-phosphate phosphatase: FHE72_08650, FHE72_12410.
10. 1,2-Dihydroxy-5-(methylthio)pent-1-en-3-one <=> 4-Methylthio-2-oxobutanoic acid. 1,2-Dihydroxy-5-(methylthio)pent-1-en-3-one + Oxygen <=> 4-Methylthio-2-oxobutanoic acid + Formate (R07364, EC 1.13.11.54). Catalysed by 1,2-dihydroxy-3-keto-5-methylthiopentene dioxygenase: FHE72_08660.
11. 4-Methylthio-2-oxobutanoic acid => L-Methionine. L-Glutamine + 4-Methylthio-2-oxobutanoic acid <=> 2-Oxoglutaramate + L-Methionine (R12507, EC 2.6.1.117). Catalysed by L-glutamine---4-(methylsulfanyl)-2-oxobutanoate aminotransferase: FHE72_08640.

[Reaction sequence 6]
1. alpha-D-Glucose <=> alpha-D-Glucose 6-phosphate. ATP + alpha-D-Glucose <=> ADP + alpha-D-Glucose 6-phosphate (R01786, EC 2.7.1.2). Catalysed by glucokinase: FHE72_14920.
2. alpha-D-Glucose 6-phosphate <=> D-Fructose 6-phosphate (R13199, EC 5.3.1.9). Catalysed by glucose-6-phosphate isomerase: FHE72_19370.
3. D-Fructose 6-phosphate <=> D-Fructose 1,6-bisphosphate. ATP + D-Fructose 6-phosphate <=> ADP + D-Fructose 1,6-bisphosphate (R00756, EC 2.7.1.11). Catalysed by 6-phosphofructokinase 1: pfkA (FHE72_16545).
4. D-Fructose 1,6-bisphosphate <=> Glycerone phosphate + D-Glyceraldehyde 3-phosphate (R01068, EC 4.1.2.13). Catalysed by fructose-bisphosphate aldolase, class I: FHE72_19575; fructose-bisphosphate aldolase, class II: FHE72_22495.
5. Glycerone phosphate <=> D-Glyceraldehyde 3-phosphate. D-Glyceraldehyde 3-phosphate <=> Glycerone phosphate (R01015, EC 5.3.1.1). Catalysed by triosephosphate isomerase (TIM): FHE72_20335.
6. D-Glyceraldehyde 3-phosphate <=> 3-Phospho-D-glyceroyl phosphate. D-Glyceraldehyde 3-phosphate + Orthophosphate + NAD+ <=> 3-Phospho-D-glyceroyl phosphate + NADH + H+ (R01061, EC 1.2.1.12, 1.2.1.59). Catalysed by glyceraldehyde 3-phosphate dehydrogenase (phosphorylating): gap (FHE72_20345); glyceraldehyde-3-phosphate dehydrogenase (NAD(P)+) (phosphorylating): FHE72_16460. Alternatively: D-Glyceraldehyde 3-phosphate + Orthophosphate + NADP+ <=> 3-Phospho-D-glyceroyl phosphate + NADPH + H+ (R01063, EC 1.2.1.59). Catalysed by glyceraldehyde-3-phosphate dehydrogenase (NAD(P)+) (phosphorylating): FHE72_16460.
7. 3-Phospho-D-glyceroyl phosphate <=> 3-Phospho-D-glycerate. ATP + 3-Phospho-D-glycerate <=> ADP + 3-Phospho-D-glyceroyl phosphate (R01512, EC 2.7.2.3). Catalysed by phosphoglycerate kinase: pgk (FHE72_20340).
8. 3-Phospho-D-glycerate <=> 2-Phospho-D-glycerate. 2-Phospho-D-glycerate <=> 3-Phospho-D-glycerate (R01518, EC 5.4.2.11, 5.4.2.12). Catalysed by 2,3-bisphosphoglycerate-dependent phosphoglycerate mutase: FHE72_01225, FHE72_05305, FHE72_07080, FHE72_14475, gpmA (FHE72_16780); 2,3-bisphosphoglycerate-independent phosphoglycerate mutase: FHE72_20330.
9. 2-Phospho-D-glycerate <=> Phosphoenolpyruvate. 2-Phospho-D-glycerate <=> Phosphoenolpyruvate + H2O (R00658, EC 4.2.1.11). Catalysed by enolase 1/2/3: FHE72_20325.
10. Phosphoenolpyruvate <=> Pyruvate. ATP + Pyruvate <=> ADP + Phosphoenolpyruvate (R00200, EC 2.7.1.40). Catalysed by pyruvate kinase: pyk (FHE72_16540).

[Reaction sequence 7]
1. 5-Phospho-alpha-D-ribose 1-diphosphate <=> 1-(5-Phospho-D-ribosyl)-ATP. 1-(5-Phospho-D-ribosyl)-ATP + Diphosphate <=> ATP + 5-Phospho-alpha-D-ribose 1-diphosphate (R01071, EC 2.4.2.17). Catalysed by ATP phosphoribosyltransferase: FHE72_20610; ATP phosphoribosyltransferase regulatory subunit: FHE72_20615.
2. 1-(5-Phospho-D-ribosyl)-ATP <=> Phosphoribosyl-AMP. 1-(5-Phospho-D-ribosyl)-ATP + H2O <=> Phosphoribosyl-AMP + Diphosphate (R04035, EC 3.6.1.31). Catalysed by phosphoribosyl-AMP cyclohydrolase / phosphoribosyl-ATP pyrophosphohydrolase: FHE72_20580.
3. Phosphoribosyl-AMP <=> 5-(5-Phospho-D-ribosylaminoformimino)-1-(5-phosphoribosyl)-imidazole-4-carboxamide. Phosphoribosyl-AMP + H2O <=> 5-(5-Phospho-D-ribosylaminoformimino)-1-(5-phosphoribosyl)-imidazole-4-carboxamide (R04037, EC 3.5.4.19). Catalysed by phosphoribosyl-AMP cyclohydrolase / phosphoribosyl-ATP pyrophosphohydrolase: FHE72_20580.
4. 5-(5-Phospho-D-ribosylaminoformimino)-1-(5-phosphoribosyl)-imidazole-4-carboxamide <=> N-(5'-Phospho-D-1'-ribulosylformimino)-5-amino-1-(5''-phospho-D-ribosyl)-4-imidazolecarboxamide (R04640, EC 5.3.1.16). Catalysed by phosphoribosylformimino-5-aminoimidazole carboxamide ribotide isomerase: hisA (FHE72_20590).
5. N-(5'-Phospho-D-1'-ribulosylformimino)-5-amino-1-(5''-phospho-D-ribosyl)-4-imidazolecarboxamide <=> D-erythro-1-(Imidazol-4-yl)glycerol 3-phosphate. N-(5'-Phospho-D-1'-ribulosylformimino)-5-amino-1-(5''-phospho-D-ribosyl)-4-imidazolecarboxamide + L-Glutamine <=> D-erythro-1-(Imidazol-4-yl)glycerol 3-phosphate + 1-(5'-Phosphoribosyl)-5-amino-4-imidazolecarboxamide + L-Glutamate (R04558, EC 4.3.2.10). Catalysed by imidazole glycerol-phosphate synthase subunit HisF: hisF (FHE72_20585); imidazole glycerol-phosphate synthase subunit HisH: hisH (FHE72_20595).
6. D-erythro-1-(Imidazol-4-yl)glycerol 3-phosphate <=> 3-(Imidazol-4-yl)-2-oxopropyl phosphate. D-erythro-1-(Imidazol-4-yl)glycerol 3-phosphate <=> 3-(Imidazol-4-yl)-2-oxopropyl phosphate + H2O (R03457, EC 4.2.1.19). Catalysed by imidazoleglycerol-phosphate dehydratase: hisB (FHE72_20600).
7. 3-(Imidazol-4-yl)-2-oxopropyl phosphate <=> L-Histidinol phosphate. L-Histidinol phosphate + 2-Oxoglutarate <=> 3-(Imidazol-4-yl)-2-oxopropyl phosphate + L-Glutamate (R03243, EC 2.6.1.9). Catalysed by histidinol-phosphate aminotransferase: FHE72_13945.
8. L-Histidinol phosphate <=> L-Histidinol. L-Histidinol phosphate + H2O <=> L-Histidinol + Orthophosphate (R03013, EC 3.1.3.15). Catalysed by histidinol-phosphatase (PHP family): hisJ (FHE72_18065).
9. L-Histidinol <=> L-Histidinal. L-Histidinol + NAD+ <=> L-Histidinal + NADH + H+ (R03012, EC 1.1.1.23). Catalysed by histidinol dehydrogenase: hisD (FHE72_20605).
10. L-Histidinal <=> L-Histidine. L-Histidinal + H2O + NAD+ <=> L-Histidine + NADH + H+ (R01163, EC 1.1.1.23). Catalysed by histidinol dehydrogenase: hisD.

This pathway is Metabolic pathways - Rossellomorea vietnamensis.
KEGG pathway bvq01100
Class: Pathway map
